Transport in an organism or community that the file does not name
Subsystem of Y_pseudotuberculosis (behzadk/ParaGEM), a genome-scale metabolic model of an organism or community that the file does not name. It holds 61 reactions and 71 genes.
The model file names no subsystems; reactions are grouped by the subsystem or pathway that their identifiers have in BiGG, VMH, KEGG or MetaCyc, so a group may be only a fragment of its pathway.

reaction | equation | compartment | EC | gene rule | PMID
2 Phosphoglycolate transport inout via proton symport | H+ [extracellular space] + 2-Phosphoglycolate [extracellular space] <-> 2-Phosphoglycolate [cytosol] + H+ [cytosol] | several | - | - | -
4-hydroxy-L-threonine transport | 4-Hydroxy-L-threonine [extracellular space] <-> 4-Hydroxy-L-threonine [periplasm] | several | - | AJJ60188_1 or AJJ61283_1 | -
N-Acetyl-D-glucosamine transport via PEP:Pyr PTS | Phosphoenolpyruvate [cytosol] + N-Acetyl-D-glucosamine [extracellular space] -> N-Acetyl-D-glucosamine 6-phosphate [cytosol] + Pyruvate [cytosol] | several | - | (AJJ59280_1 and AJJ59535_1 and AJJ60277_1) or (AJJ57264_1 and AJJ59280_1 and AJJ59303_1 and AJJ60277_1) | -
Adenosine transport in via proton symport | Adenosine [extracellular space] + H+ [extracellular space] -> Adenosine [cytosol] + H+ [cytosol] | several | - | AJJ59970_1 or AJJ60821_1 | -
Agmatine/putrescine antiporter (periplasm) | Putrescine [cytosol] + Agmatine [periplasm] <-> Agmatine [cytosol] + Putrescine [periplasm] | several | - | AJJ59150_1 | -
Calcium efflux  via ABC system | ATP [cytosol] + Calcium [cytosol] + H2O [cytosol] -> ADP [cytosol] + H+ [cytosol] + Phosphate [cytosol] + Calcium [extracellular space] | several | 3.6.3, 3.6.3.8 | AJJ57444_1 | -
Cadminum transport out via antiport | Cadmium [cytosol] + H+ [extracellular space] + Potassium [extracellular space] -> H+ [cytosol] + Potassium [cytosol] + Cadmium [extracellular space] | several | - | - | -
Cellobiose transport via PEP:Pyr PTS | Phosphoenolpyruvate [cytosol] + Cellobiose [extracellular space] -> Pyruvate [periplasm] + 6pgg c [cytosol] | several | - | - | -
Choline sulfate transport in via ABC system | ATP [cytosol] + H2O [cytosol] + Choline sulfate [extracellular space] -> ADP [cytosol] + H+ [cytosol] + Phosphate [cytosol] + Choline sulfate [cytosol] | several | - | - | -
L-carnitine transport via ABC system | ATP [cytosol] + H2O [cytosol] + L-Carnitine [extracellular space] -> ADP [cytosol] + L-Carnitine [cytosol] + H+ [cytosol] + Phosphate [cytosol] | several | - | - | -
Copper export via ATPase | ATP [cytosol] + Cu2+ [cytosol] + H2O [cytosol] -> ADP [cytosol] + H+ [cytosol] + Phosphate [cytosol] + Cu2+ [extracellular space] | several | 3.6.3.4 | AJJ59057_1 | -
Cytidine transport in via proton symport | Cytidine [extracellular space] + H+ [extracellular space] -> Cytidine [cytosol] + H+ [cytosol] | several | - | AJJ59970_1 or AJJ60821_1 | -
D-alanine transport via proton symport | D-Alanine [extracellular space] + H+ [extracellular space] <-> D-Alanine [cytosol] + H+ [cytosol] | several | - | AJJ60623_1 | -
D-serine transport via proton symport | H+ [extracellular space] + D-Serine [extracellular space] <-> H+ [cytosol] + D-Serine [cytosol] | several | - | AJJ60623_1 | -
1-deoxy-d-xyluose transport | 1-deoxy-D-xylulose [extracellular space] <-> 1-deoxy-D-xylulose [periplasm] | several | - | AJJ60188_1 or AJJ61283_1 | -
Ferric iron uptake, plasma membrane | Fe3+ [extracellular space] -> Fe3+ [cytosol] | several | - | AJJ57531_1 or (AJJ57577_1 and AJJ60111_1 and AJJ60541_1) | -
D-fructose transport via PEP:Pyr PTS | Phosphoenolpyruvate [cytosol] + D-Fructose [extracellular space] -> D-Fructose 1-phosphate [cytosol] + Pyruvate [cytosol] | several | - | AJJ59748_1 or (AJJ58935_1 and AJJ58964_1) | -
D-galactonate transport via proton symport, reversible | D-Galactonate [extracellular space] + H+ [extracellular space] <-> D-Galactonate [cytosol] + H+ [cytosol] | several | - | - | -
D-galacturonate transport via proton symport, reversible | D-Galacturonate [extracellular space] + H+ [extracellular space] <-> D-Galacturonate [cytosol] + H+ [cytosol] | several | - | AJJ57276_1 | -
D-glucose transport via ABC system | ATP [cytosol] + H2O [cytosol] + D-Glucose [extracellular space] -> ADP [cytosol] + D-Glucose [cytosol] + H+ [cytosol] + Phosphate [cytosol] | several | 3.6.3.17 | AJJ59313_1 and AJJ59505_1 and AJJ60127_1 | -
D-gluconate transport via proton symport, reversible | D-Gluconate [extracellular space] + H+ [extracellular space] <-> D-Gluconate [cytosol] + H+ [cytosol] | several | - | AJJ58470_1 | -
D-glucose transport via PEP:Pyr PTS | Phosphoenolpyruvate [cytosol] + D-Glucose [extracellular space] -> D-Glucose 6-phosphate [cytosol] + Pyruvate [cytosol] | several | - | (AJJ59395_1 and AJJ59473_1 and AJJ59478_1) or (AJJ57264_1 and AJJ59280_1 and AJJ59303_1 and AJJ60277_1) | -
D-glucuronate transport via proton symport, reversible | D-Glucuronate [extracellular space] + H+ [extracellular space] <-> D-Glucuronate [cytosol] + H+ [cytosol] | several | - | AJJ57276_1 | -
L-glutamine transport via ABC system | ATP [cytosol] + H2O [cytosol] + L-Glutamine [extracellular space] -> ADP [cytosol] + L-Glutamine [cytosol] + H+ [cytosol] + Phosphate [cytosol] | several | 3.6.3.21 | AJJ57727_1 and AJJ58042_1 and AJJ59172_1 and AJJ59599_1 | -
L-glutamate transport via ABC system | ATP [cytosol] + H2O [cytosol] + L-Glutamate [extracellular space] -> ADP [cytosol] + L-Glutamate [cytosol] + H+ [cytosol] + Phosphate [cytosol] | several | 3.6.3.21 | AJJ59172_1 and AJJ59599_1 | -
Na+/glutamate symport | L-Glutamate [extracellular space] + Sodium [extracellular space] -> L-Glutamate [cytosol] + Sodium [cytosol] | several | - | AJJ58001_1 | -
Glycerol 3 phosphate transport in via proton symport | Glycerol 3-phosphate [extracellular space] + H+ [extracellular space] -> Glycerol 3-phosphate [cytosol] + H+ [cytosol] | several | - | AJJ60293_1 | -
Glycerol-3-phosphate : phosphate antiporter | Phosphate [cytosol] + Glycerol 3-phosphate [extracellular space] -> Glycerol 3-phosphate [cytosol] + Phosphate [extracellular space] | several | - | AJJ60293_1 | -
Mercury transport | Hg2+ [extracellular space] <-> Hg2+ [cytosol] | several | - | - | -
L histidine reversible transport via proton symport | H+ [extracellular space] + L-Histidine [extracellular space] <-> H+ [cytosol] + L-Histidine [cytosol] | several | - | AJJ60178_1 | -
Ydroxyphenylacetate transport in via proton symporter | H+ [extracellular space] + 4-Hydroxyphenylacetate [extracellular space] <-> H+ [cytosol] + 4-Hydroxyphenylacetate [cytosol] | several | - | AJJ59383_1 | -
Hydroquinone transport inout via proton symport | H+ [extracellular space] + Hydroquinone [extracellular space] <-> H+ [cytosol] + Hydroquinone [cytosol] | several | - | - | -
Inosine transport in via proton symport | H+ [extracellular space] + Inosine [extracellular space] -> H+ [cytosol] + Inosine [cytosol] | several | - | AJJ59970_1 | -
Lactose transport via ABC system (import) | ATP [cytosol] + H2O [cytosol] + Lactose [extracellular space] -> ADP [cytosol] + H+ [cytosol] + Lactose [cytosol] + Phosphate [cytosol] | several | - | AJJ57419_1 and AJJ57995_1 and AJJ59444_1 | -
Malate HNa lactate antiporter | L-Lactate [cytosol] + Sodium [cytosol] + 2 H+ [extracellular space] + L-Malate [extracellular space] -> 2 H+ [cytosol] + L-Malate [cytosol] + L-Lactate [extracellular space] + Sodium [extracellular space] | several | - | AJJ59465_1 | -
Na+/malate symporter | L-Malate [extracellular space] + Sodium [extracellular space] -> L-Malate [periplasm] + Sodium [periplasm] | several | - | AJJ58575_1 | -
Maltose transport via ABC system | ATP [cytosol] + H2O [cytosol] + Maltose [extracellular space] -> ADP [cytosol] + H+ [cytosol] + Maltose [cytosol] + Phosphate [cytosol] | several | 3.6.3.19 | (AJJ57431_1 and AJJ59902_1 and AJJ60574_1) or (AJJ59313_1 and AJJ59505_1 and AJJ60127_1) | -
MALTHPabc | ATP [cytosol] + H2O [cytosol] + Maltoheptaose [extracellular space] -> ADP [cytosol] + H+ [cytosol] + Maltoheptaose [cytosol] + Phosphate [cytosol] | several | - | AJJ59313_1 and AJJ59505_1 and AJJ60127_1 | -
D-mannose transport via PEP:Pyr PTS | Phosphoenolpyruvate [cytosol] + D-Mannose [extracellular space] -> D-Mannose 6-phosphate [cytosol] + Pyruvate [cytosol] | several | - | AJJ59395_1 and AJJ59473_1 and AJJ59748_1 | -
L-methionine transport via ABC system | ATP [cytosol] + H2O [cytosol] + L-Methionine [extracellular space] -> ADP [cytosol] + H+ [cytosol] + L-Methionine [cytosol] + Phosphate [cytosol] | several | - | AJJ57290_1 and AJJ57884_1 and AJJ59158_1 | -
Magnesium transport in/out via permease (no H+) | Magnesium [extracellular space] -> Magnesium [cytosol] | several | - | AJJ57520_1 or AJJ59966_1 | -
NADH: quinone oxidoreductas, NQR-type | 4 H+ [cytosol] + Sodium [cytosol] + NADH [cytosol] + Ubiquinone-8 [cytosol] -> NAD+ [cytosol] + Ubiquinol-8 [cytosol] + 3 H+ [periplasm] + Sodium [periplasm] | several | - | AJJ57505_1 and AJJ57574_1 and AJJ58191_1 and AJJ58523_1 and AJJ59649_1 and AJJ59772_1 | -
Nickel transport via ABC system | ATP [cytosol] + H2O [cytosol] + Nickel [extracellular space] -> ADP [cytosol] + H+ [cytosol] + Nickel [cytosol] + Phosphate [cytosol] | several | 3.6.3.24 | AJJ60641_1 | -
Octadecanoate transport via proton symport | H+ [periplasm] + Octadecanoate (n-C18:0) [periplasm] -> H+ [cytosol] + Octadecanoate (n-C18:0) [cytosol] | several | - | AJJ58295_1 | -
Octadecenoate transport via proton symport | H+ [periplasm] + Octadecenoate (n-C18:1) [periplasm] -> H+ [cytosol] + Octadecenoate (n-C18:1) [cytosol] | several | - | AJJ58295_1 | -
L phenylalanine reversible transport via proton symport | H+ [extracellular space] + L-Phenylalanine [extracellular space] <-> H+ [cytosol] + L-Phenylalanine [cytosol] | several | - | AJJ59150_1 or AJJ60178_1 | -
Raffinose transport in via proton symport | H+ [extracellular space] + Raffinose [extracellular space] -> H+ [cytosol] + Raffinose [cytosol] | several | - | - | -
L serine reversible transport via proton symport | H+ [extracellular space] + L-Serine [extracellular space] <-> H+ [cytosol] + L-Serine [cytosol] | several | - | AJJ60069_1 | -
Sulfur diffusion | Sulfur [extracellular space] <-> Sulfur [cytosol] | several | - | none (spontaneous) | -
Sulfate transport via ABC system | ATP [cytosol] + H2O [cytosol] + Sulfate [extracellular space] -> ADP [cytosol] + H+ [cytosol] + Phosphate [cytosol] + Sulfate [cytosol] | several | 3.6.3.25 | AJJ58117_1 | -
Taurine transport via ABC system | ATP [cytosol] + H2O [cytosol] + Taurine [extracellular space] -> ADP [cytosol] + H+ [cytosol] + Phosphate [cytosol] + Taurine [cytosol] | several | 3.6.3.36 | AJJ57292_1 and AJJ59348_1 and AJJ59602_1 | -
Thymidine transport in via proton symport | H+ [extracellular space] + Thymidine [extracellular space] -> H+ [cytosol] + Thymidine [cytosol] | several | - | AJJ59970_1 or AJJ60821_1 | -
Trehalose  transport via ABC system | ATP [cytosol] + H2O [cytosol] + Trehalose [extracellular space] -> ADP [cytosol] + H+ [cytosol] + Phosphate [cytosol] + Trehalose [cytosol] | several | - | AJJ59313_1 and AJJ59505_1 and AJJ60127_1 | -
L tryptophan reversible transport via proton symport | H+ [extracellular space] + L-Tryptophan [extracellular space] <-> H+ [cytosol] + L-Tryptophan [cytosol] | several | - | AJJ60178_1 | -
Thiosulfate transport via ABC system | ATP [cytosol] + H2O [cytosol] + Thiosulfate [extracellular space] -> ADP [cytosol] + H+ [cytosol] + Phosphate [cytosol] + Thiosulfate [cytosol] | several | 3.6.3.25 | AJJ58117_1 | -
L tyrosine reversible transport via proton symport | H+ [extracellular space] + L-Tyrosine [extracellular space] <-> H+ [cytosol] + L-Tyrosine [cytosol] | several | - | AJJ59150_1 or AJJ60178_1 | -
Uracil transport in via proton symport | H+ [extracellular space] + Uracil [extracellular space] -> H+ [cytosol] + Uracil [cytosol] | several | - | AJJ59462_1 | -
Xanthine transport in via proton symport | H+ [extracellular space] + Xanthine [extracellular space] -> H+ [cytosol] + Xanthine [cytosol] | several | - | AJJ58856_1 | -
D-xylose transport via ABC system | ATP [cytosol] + H2O [cytosol] + D-Xylose [extracellular space] -> ADP [cytosol] + H+ [cytosol] + Phosphate [cytosol] + D-Xylose [cytosol] | several | - | AJJ59313_1 and AJJ59505_1 and AJJ60127_1 | -
D-ribose transport via ABC system | ATP [cytosol] + H2O [cytosol] + D-Ribose [extracellular space] -> ADP [cytosol] + H+ [cytosol] + Phosphate [cytosol] + D-Ribose [cytosol] | several | 3.6.3.17 | (AJJ59313_1 and AJJ59505_1 and AJJ60127_1) or (AJJ59369_1 and AJJ60115_1 and AJJ60280_1) or (AJJ58756_1 and AJJ59092_1 and AJJ60115_1 and AJJ60286_1) or (AJJ58766_1 and AJJ59092_1 and AJJ60115_1 and AJJ60286_1) | -
D ribose transport out via ABC system | ATP [cytosol] + H2O [cytosol] + D-Ribose [cytosol] -> ADP [cytosol] + H+ [cytosol] + Phosphate [cytosol] + D-Ribose [extracellular space] | several | - | AJJ58756_1 and AJJ59092_1 and AJJ60115_1 and AJJ60286_1 | -